folate polyglutamylation in an organism or community that the file does not name
Subsystem of bsubtilis (hollowjellyfish0405/GEM-Analysis-gapseq-AlphaGEM-Zebrafish), a genome-scale metabolic model of an organism or community that the file does not name. It holds 7 reactions and 2 genes.

1. 7,8-dihydropteroate:L-glutamate ligase (ADP-forming), EC 6.3.2.12
   ATP + L-Glutamate + Dihydropteroate => Phosphate + H+ + ADP + Dihydrofolate  (cytosol)
   Genes: sp_Q05865_Q05865

2. Tetrahydrofolate:L-glutamate gamma-ligase (ADP-forming), EC 6.3.2.17
   ATP + L-Glutamate + Tetrahydrofolate => Phosphate + H+ + ADP + THF-L-glutamate  (cytosol)
   Genes: sp_Q05865_Q05865

3. Formate:tetrahydrofolate ligase (ADP-forming), EC 6.3.4.3
   ATP + Formate + Tetrahydrofolate => Phosphate + ADP + 10-Formyltetrahydrofolate  (cytosol)

4. 10-Formyltetrahydrofolate:L-glutamate ligase (ADP-forming), EC 6.3.2.12
   ATP + L-Glutamate + 10-Formyltetrahydrofolate => Phosphate + H+ + ADP + 10-Formyl-THF-L-glutamate  (cytosol)
   Genes: sp_Q05865_Q05865

5. 10-Formyltetrahydrofolyl L-glutamate:L-glutamate gamma-ligase (ADP-forming), EC 6.3.2.17
   ATP + L-Glutamate + 10-Formyl-THF-L-glutamate => Phosphate + H+ + ADP + 10-Formyl-THF-polyglutamate  (cytosol)
   Genes: sp_Q05865_Q05865

6. 5,10-Methylenetetrahydrofolate:glycine hydroxymethyltransferase, EC 2.1.2.1
   H2O + Glycine + 5-10-Methylenetetrahydrofolate <=> L-Serine + Tetrahydrofolate  (cytosol)
   Genes: sp_P39148_P39148

7. 5,10-methylenetetrahydromethanopterin:glycine hydroxymethyltransferase, EC 2.1.2.1
   L-Serine + H4MPT => H2O + Glycine + 5,10-Methylenetetrahydromethanopterin  (cytosol)
   Genes: sp_P39148_P39148 Closed in the default model.